AGORA2 Escherichia coli KTE129: Purine catabolism
Organism: Escherichia coli KTE129
16 reactions and 27 genes.

1. 5aizc decarboxylase, EC 4.1.1.21
   5-amino-1-(5-phospho-D-ribosyl)imidazole-4-carboxylate + H+ → 5-amino-1-(5-phospho-D-ribosyl)imidazole + CO2  (cytosol)
   Genes: (WIS_RS21770 and WIS_RS21765) or WIS_RS21770 or WIS_RS21765
   MetaNetX MNXR81638

2. 5-Hydroxyisourate amidohydrolase
   5-Hydroxyisourate + H2O ⇌ 5-Hydroxy-2-oxo-4-ureido-2,5-dihydro-1H-imidazole-5-carboxylate + H+  (cytosol)
   Genes: WIS_RS19220 or WP_000126543.1

3. Adenosine Deaminase, EC 3.5.4.4
   Adenosine + H2O + H+ → Inosine + Ammonium  (cytosol)
   Genes: WIS_RS16275 or WP_000567511.1
   Rhea 24411; KEGG R01560; MetaNetX MNXR95432

4. Purine-Nucleoside Phosphorylase (Inosine), EC 2.4.2.1, 2.4.2.15
   Inosine + phosphate ⇌ Hypoxanthine + alpha-D-Ribose 1-phosphate  (cytosol)
   Genes: WIS_RS01250 or WIS_RS11910 or (WP_000224879.1 or WP_000283875.1)
   Rhea 27649; KEGG R01863; MetaNetX MNXR103347

5. Purine-Nucleoside Phosphorylase (Deoxyinosine), EC 2.4.2.1, 2.4.2.4
   Deoxyinosine + phosphate ⇌ 2-Deoxy-D-ribose 1-phosphate + Hypoxanthine  (cytosol)
   Genes: WIS_RS01250 or WIS_RS11910 or (WP_000283875.1 or WP_000224879.1)
   Rhea 27753; KEGG R02748; MetaNetX MNXR103348

6. Purine-Nucleoside Phosphorylase (Deoxyadenosine), EC 2.4.2.1
   2-deoxyadenosine + phosphate ⇌ 2-Deoxy-D-ribose 1-phosphate + Adenine  (cytosol)
   Genes: WIS_RS01250 or WIS_RS11910 or (WP_000283875.1 or WP_000224879.1)
   Rhea 27745; KEGG R02557; MetaNetX MNXR103344

7. Purine-Nucleoside Phosphorylase (Deoxyguanosine), EC 2.4.2.1, 2.4.2.4
   Deoxyguanosine + phosphate ⇌ 2-Deoxy-D-ribose 1-phosphate + Guanine  (cytosol)
   Genes: WIS_RS01250 or WIS_RS11910 or (WP_000224879.1 or WP_000283875.1)
   Rhea 27741; KEGG R01969; MetaNetX MNXR103346

8. Guanine Deaminase, EC 3.5.4.3
   Guanine + H2O + H+ → Ammonium + Xanthine  (cytosol)
   Genes: (WP_001539542.1 or WIS_RS09690) or (WP_000567511.1 or WIS_RS16275)
   Rhea 14668; KEGG R01676; MetaNetX MNXR100464

9. Xanthine phosphoribosyltransferase, reversible, EC 2.4.2.22, 2.4.2.8
   Diphosphate + Xanthosine 5-phosphate ⇌ 5-Phospho-alpha-D-ribose 1-diphosphate + Xanthine  (cytosol)
   Genes: WIS_RS24255 or WIS_RS23340 or WP_001291991.1
   MetaNetX MNXR70076

10. Xanthine:NAD+ Oxidoreductase, EC 1.17.1.4
   H2O + NAD+ + Xanthine → H+ + NADH + Urate  (cytosol)
   Genes: WIS_RS09765 and WIS_RS09770 and WIS_RS09775
   MetaNetX MNXR5348

11. Purine-Nucleoside Phosphorylase (Guanosine), EC 2.4.2.1, 2.4.2.15
   Guanosine + phosphate ⇌ Guanine + alpha-D-Ribose 1-phosphate  (cytosol)
   Genes: WIS_RS01250 or WIS_RS11910 or (WP_000283875.1 or WP_000224879.1)
   Rhea 13236; KEGG R02147; MetaNetX MNXR103345

12. Purine nucleoside:orthophosphate ribosyltransferase
   Nebularine + phosphate ⇌ Purine + alpha-D-Ribose 1-phosphate  (cytosol)
   Genes: WP_000283875.1 or WP_000224879.1

13. adenosine hydrolase, EC 3.2.2.8
   Adenosine + H2O → Adenine + D-ribose  (cytosol)
   Genes: WIS_RS01020 or WIS_RS13305
   MetaNetX MNXR68287

14. 5-Nucleotidase (IMP), EC 3.1.3.5, 3.1.3.99
   H2O + IMP → Inosine + phosphate  (cytosol)
   Genes: WIS_RS03795 or WIS_RS03780 or WIS_RS21965 or WIS_RS03790
   Rhea 27721; KEGG R01126; MetaNetX MNXR102030

15. ureidoglycolate dehydrogenase, EC 1.1.1.154
   NAD+ + (-)-Ureidoglycolate → H+ + NADH + Oxalureate  (cytosol)
   Genes: (WIS_RS21795 or WP_000703882.1 or WP_001539717.1) or (WP_001539717.1 or WP_000703882.1 or WIS_RS21795)
   MetaNetX MNXR5296

16. (S)-urdglyc[c]:nad[c]P+ oxidoreductase, EC 1.1.1.154
   NADP+ + (-)-Ureidoglycolate ⇌ H+ + NADPH + Oxalureate  (cytosol)
   Genes: (WIS_RS21795 or WP_001539717.1 or WP_000703882.1) or (WP_000703882.1 or WP_001539717.1 or WIS_RS21795)
   MetaNetX MNXR6856